Pathway: Quorum sensing - Enterobacter sp. JJBC
KEGG pathway entj02024
Organism: Enterobacter sp. JJBC (Prokaryotes > Bacteria > Enterobacteria > Enterobacter)
Projected from a reference pathway through KEGG orthologs, so not all of it need apply to this organism.
Only part of this genome's gene assignments is listed here.
Class: Cellular Processes > Cellular community - prokaryotes

Quorum sensing (QS) is a regulatory system that allows bacteria to share information about cell density and adjust gene expression accordingly. All QS bacteria produce and release chemical signal molecules called autoinducers (AIs) that increase in concentration as a function of cell density. The most commonly studied AIs belong to one of the following three categories: acylated homoserine lactones, also referred to as AI-1, used by Gram-negative bacteria; peptide signals, used by Gram-positive bacteria; and AI-2, used by both Gram-negative and Gram-positive bacteria. QS can be divided into at least 4 steps: production of AIs by the bacterial cell; release of AIs, either actively or passively, into the surrounding environment; recognition of AIs by specific receptors; and leading to changes in gene regulation once they exceed a threshold concentration. The processes controlled by QS include virulence, competence, conjugation, antibiotic production, motility, sporulation, and biofilm formation.

Interactions and regulation (reference wiring, genes placed by orthology):
qseC activates qseB and glrR by phosphorylation.
crp induces expression of zur.

Genes:
ribA (RY075_12870): GTP cyclohydrolase II [K01497; EC 3.5.4.25]
aroG (RY075_07005): 3-deoxy-7-phosphoheptulonate synthase [K01626; EC 2.5.1.54]
aroH (RY075_09610): 3-deoxy-7-phosphoheptulonate synthase [K01626; EC 2.5.1.54]
aroF (RY075_17345): 3-deoxy-7-phosphoheptulonate synthase [K01626; EC 2.5.1.54]
fadD (RY075_13815): long-chain-fatty-acid---CoA ligase [K01897; EC 6.2.1.3]
RY075_21705: high-affinity branched-chain amino acid ABC transporter permease LivM [K01998]
RY075_14365: branched-chain amino acid ABC transporter substrate-binding protein [K01999]
secB (RY075_00835): preprotein translocase subunit SecB [K03071]
secE (RY075_01290): preprotein translocase subunit SecE [K03073]
secG (RY075_20460): preprotein translocase subunit SecG [K03075]
secY (RY075_21085): preprotein translocase subunit SecY [K03076]
ffh (RY075_17400): signal recognition particle subunit SRP54 [K03106; EC 3.6.5.4]
ftsY (RY075_21750): fused signal recognition particle receptor [K03110]
yajC (RY075_05345): preprotein translocase subunit YajC [K03210]
yidC (RY075_23255): YidC/Oxa1 family membrane protein insertase [K03217]
hfq (RY075_02705): host factor-I protein [K03666]
trbL (RY075_05050): type IV secretion system protein TrbL [K07344]
qseC (RY075_19760): two-component system, OmpR family, sensor histidine kinase QseC [K07645; EC 2.7.13.3]
qseB (RY075_19755): two-component system, OmpR family, response regulator QseB [K07666]
glrR (RY075_16895): two-component system, NtrC family, response regulator GlrR [K07715]
zur (RY075_01595): Fur family transcriptional regulator, zinc uptake regulator [K09823]
lsrD (RY075_20055): AI-2 transport system permease protein [K10557]
oppF (RY075_13235): oligopeptide transport system ATP-binding protein [K10823]
crp (RY075_21350): CRP/FNR family transcriptional regulator, cyclic AMP receptor protein [K10914]
lsrK (RY075_20075): autoinducer-2 kinase [K11216; EC 2.7.1.189]
ribD (RY075_05385): diaminohydroxyphosphoribosylaminopyrimidine deaminase / 5-amino-6-(5-phosphoribosylamino)uracil reductase [K11752; EC 3.5.4.26, 1.1.1.193]
pdeR (RY075_12820): c-di-GMP phosphodiesterase Gmr [K14051; EC 3.1.4.52]
oppA (RY075_13255): oligopeptide ABC transporter substrate-binding protein OppA [K15580]
oppC (RY075_13245): oligopeptide transport system permease protein [K15582]
